Inorganic Ion Transport and Metabolism in Klebsiella pneumoniae subsp. pneumoniae MGH 78578
Subsystem of model (mjenior/Klebsiella_2021), a genome-scale metabolic model of Klebsiella pneumoniae subsp. pneumoniae MGH 78578. It holds 3 reactions and 3 genes.
The model file names no subsystems; reactions are grouped by the subsystem or pathway that their identifiers have in BiGG, VMH, KEGG or MetaCyc, so a group may be only a fragment of its pathway.

- Ammonium [periplasm] <-> Ammonium [cytosol]. Ammonia reversible transport (periplasm), encoded by amtB [KPN_00414]. Rhea 28749, 28748; MetaNetX MNXR101950.
- O2 [periplasm] -> O2 [cytosol]. O2 transport via diffusion (periplasm), encoded by KPN_SPONT. MetaNetX MNXR102090.
- H+ [periplasm] + Phosphate [periplasm] -> H+ [cytosol] + Phosphate [cytosol]. Phosphate reversible transport via symport (periplasm), encoded by pitA [KPN_03858]. Rhea 29939, 29941; MetaNetX MNXR102872.

Genes: amtB, KPN_SPONT, pitA